Fatty acid elongation in Yarrowia lipolytica
Subsystem of Genome-scale model of Yarrowia lipolytica W29 (yhong075-sketch/iyali26_gem), a genome-scale metabolic model of Yarrowia lipolytica. It holds 34 reactions and 6 genes.

- CoA + ATP + decanoate -> decanoyl-CoA + AMP + diphosphate in the peroxisome. fatty-acid--CoA ligase (decanoate) (EC 6.2.1.3, 6.2.1.2), encoded by YALI1_E19172g [YALI1E19172g].
- CoA + ATP + laurate -> lauroyl-CoA + AMP + diphosphate in the peroxisome. fatty-acid--CoA ligase (dodecanoate), encoded by YALI1_E19172g [YALI1E19172g].
- CoA + ATP + palmitate -> palmitoyl-CoA + AMP + diphosphate in the peroxisome. fatty-acid--CoA ligase (hexadecanoate) (EC 6.2.1.3), encoded by YALI1_E19172g [YALI1E19172g].
- CoA + ATP + octanoate -> octanoyl-CoA + AMP + diphosphate in the peroxisome. fatty-acid--CoA ligase (octanoate) (EC 6.2.1.3, 6.2.1.2, 6.2.1.1), encoded by YALI1_E19172g [YALI1E19172g].
- CoA + ATP + myristate -> myristoyl-CoA + AMP + diphosphate in the peroxisome. fatty-acid--CoA ligase (tetradecanoate) (EC 6.2.1.3, 6.2.1.-), encoded by YALI1_E19172g [YALI1E19172g].
- lauroyl-CoA + malonyl-CoA -> CoA + CO2 + 3-oxotetradecanoyl-CoA in the endosomal membrane. elongase I (3-oxotetradecanoyl-CoA) (EC 2.3.1.199, 2.3.1.-), encoded by YALI1_B26350g [YALI1B26350g].
- H+_p+1 + 3-oxotetradecanoyl-CoA + NADPH -> NADP(+)_C21H28N7O17P3 + (S)-3-hydroxytetradecanoyl-CoA in the endosomal membrane. B-ketoacyl-CoA reductase ((S)-3-hydroxytetradecanoyl-CoA) (EC 1.1.1.330), encoded by COBRAProtein882 [YALI1A06453g].
- (S)-3-hydroxytetradecanoyl-CoA <-> H2O + trans-tetradec-2-enoyl-CoA + 4 H+_p+1 in the endosomal membrane. B-hydroxyacyl-CoA dehydratase (trans-tetradec-2-enoyl-CoA) (EC 4.2.1.74, 4.2.1.134), encoded by YALI1_F15781g [YALI1F15781g].
- 5 H+_p+1 + NADPH + trans-tetradec-2-enoyl-CoA -> myristoyl-CoA + NADP(+)_C21H28N7O17P3 in the endosomal membrane. trans-2-enoyl-CoA reductase (n-C14:0CoA) (EC 1.3.1.93), encoded by YALI1_A05116g [YALI1A05116g].
- malonyl-CoA + myristoyl-CoA -> 4 H+_p+1 + CoA + CO2 + 3-oxopalmitoyl-CoA in the endosomal membrane. elongase I (3-oxopalmitoyl-CoA) (EC 2.3.1.199, 2.3.1.-), encoded by YALI1_B26350g [YALI1B26350g].
- 5 H+_p+1 + 3-oxopalmitoyl-CoA + NADPH -> NADP(+)_C21H28N7O17P3 + (S)-3-hydroxypalmitoyl-CoA in the endosomal membrane. B-ketoacyl-CoA reductase ((S)-3-hydroxypalmitoyl-CoA) (EC 1.1.1.330), encoded by COBRAProtein882 [YALI1A06453g].
- (S)-3-hydroxypalmitoyl-CoA <-> H2O + trans-hexadec-2-enoyl-CoA in the endosomal membrane. B-hydroxyacyl-CoA dehydratase (trans-hexadec-2-enoyl-CoA) (EC 4.2.1.74, 4.2.1.134), encoded by YALI1_F15781g [YALI1F15781g].
- H+_p+1 + NADPH + trans-hexadec-2-enoyl-CoA -> palmitoyl-CoA + NADP(+)_C21H28N7O17P3 in the endosomal membrane. trans-2-enoyl-CoA reductase (n-C16:0CoA) (EC 1.3.1.93), encoded by YALI1_A05116g [YALI1A05116g].
- malonyl-CoA + palmitoyl-CoA -> CoA + CO2 + 3-oxooctadecanoyl-CoA in the endosomal membrane. elongase II (3-oxooctadecanoyl-CoA) (EC 2.3.1.199, 2.3.1.-), encoded by YALI1_B26350g [YALI1B26350g].
- H+_p+1 + 3-oxooctadecanoyl-CoA + NADPH -> NADP(+)_C21H28N7O17P3 + 3-hydroxyoctadecanoyl-CoA in the endosomal membrane. B-ketoacyl-CoA reductase (3-hydroxyoctadecanoyl-CoA) (EC 1.1.1.330), encoded by COBRAProtein882 [YALI1A06453g].
- 3-hydroxyoctadecanoyl-CoA <-> H2O + trans-octadec-2-enoyl-CoA in the endosomal membrane. B-hydroxyacyl-CoA dehydratase (trans-octadec-2-enoyl-CoA) (EC 4.2.1.74, 4.2.1.134), encoded by YALI1_F15781g [YALI1F15781g].
- H+_p+1 + NADPH + trans-octadec-2-enoyl-CoA -> stearoyl-CoA + NADP(+)_C21H28N7O17P3 in the endosomal membrane. trans-2-enoyl-CoA reductase (n-C18:0CoA) (EC 1.3.1.93), encoded by YALI1_A05116g [YALI1A05116g].
- malonyl-CoA + stearoyl-CoA -> CoA + CO2 + 3-oxoicosanoyl-CoA in the endosomal membrane. elongase II or III (3-oxoicosanoyl-CoA) (EC 2.3.1.199, 2.3.1.-), encoded by YALI1_B26350g [YALI1B26350g].
- H+_p+1 + 3-oxoicosanoyl-CoA + NADPH -> NADP(+)_C21H28N7O17P3 + 3-hydroxyicosanoyl-CoA in the endosomal membrane. B-ketoacyl-CoA reductase (3-hydroxyicosanoyl-CoA) (EC 1.1.1.330), encoded by COBRAProtein882 [YALI1A06453g].
- 3-hydroxyicosanoyl-CoA <-> H2O + trans-icos-2-enoyl-CoA in the endosomal membrane. B-hydroxyacyl-CoA dehydratase (trans-icos-2-enoyl-CoA) (EC 4.2.1.74, 4.2.1.134), encoded by YALI1_F15781g [YALI1F15781g].
- H+_p+1 + NADPH + trans-icos-2-enoyl-CoA -> icosanoyl-CoA + NADP(+)_C21H28N7O17P3 in the endosomal membrane. trans-2-enoyl-CoA reductase (n-C20:0CoA) (EC 1.3.1.93), encoded by YALI1_A05116g [YALI1A05116g].
- H+_p+1 + malonyl-CoA + icosanoyl-CoA -> CoA + CO2 + 3-oxodocosanoyl-CoA in the endosomal membrane. elongase II or III (3-oxodocosanoyl-CoA) (EC 2.3.1.199, 2.3.1.-), encoded by YALI1_B26350g [YALI1B26350g].
- H+_p+1 + 3-oxodocosanoyl-CoA + NADPH -> NADP(+)_C21H28N7O17P3 + 3-hydroxydocosanoyl-CoA in the endosomal membrane. B-ketoacyl-CoA reductase (3-hydroxydocosanoyl-CoA) (EC 1.1.1.330), encoded by COBRAProtein882 [YALI1A06453g].
- 3-hydroxydocosanoyl-CoA <-> H2O + trans-docos-2-enoyl-CoA in the endosomal membrane. B-hydroxyacyl-CoA dehydratase (trans-docos-2-enoyl-CoA) (EC 4.2.1.74, 4.2.1.134), encoded by YALI1_F15781g [YALI1F15781g].
- H+_p+1 + NADPH + trans-docos-2-enoyl-CoA -> docosanoyl-CoA + NADP(+)_C21H28N7O17P3 in the endosomal membrane. trans-2-enoyl-CoA reductase (n-C22:0CoA) (EC 1.3.1.93), encoded by YALI1_A05116g [YALI1A05116g].
- malonyl-CoA + docosanoyl-CoA -> CoA + CO2 + 3-oxotetracosanoyl-CoA in the endosomal membrane. elongase II or III (3-oxotetracosanoyl-CoA) (EC 2.3.1.199, 2.3.1.-), encoded by YALI1_B26350g [YALI1B26350g].
- H+_p+1 + 3-oxotetracosanoyl-CoA + NADPH -> NADP(+)_C21H28N7O17P3 + 3-hydroxytetracosanoyl-CoA in the endosomal membrane. B-ketoacyl-CoA reductase (3-hydroxytetracosanoyl-CoA) (EC 1.1.1.330), encoded by COBRAProtein882 [YALI1A06453g].
- 3-hydroxytetracosanoyl-CoA <-> H2O + trans-tetracos-2-enoyl-CoA in the endosomal membrane. B-hydroxyacyl-CoA dehydratase (trans-tetracos-2-enoyl-CoA) (EC 4.2.1.74, 4.2.1.134), encoded by YALI1_F15781g [YALI1F15781g].
- H+_p+1 + NADPH + trans-tetracos-2-enoyl-CoA -> tetracosanoyl-CoA + NADP(+)_C21H28N7O17P3 in the endosomal membrane. trans-2-enoyl-CoA reductase (n-C24:0CoA) (EC 1.3.1.93), encoded by YALI1_A05116g [YALI1A05116g].
- malonyl-CoA + tetracosanoyl-CoA -> CoA + CO2 + 3-oxohexacosanoyl-CoA in the endosomal membrane. elongase III (3-oxohexacosanoyl-CoA) (EC 2.3.1.199, 2.3.1.-), encoded by YALI1_B26350g [YALI1B26350g].
- H+_p+1 + 3-oxohexacosanoyl-CoA + NADPH -> NADP(+)_C21H28N7O17P3 + (S)-3-hydroxyhexacosanoyl-CoA in the endosomal membrane. B-ketoacyl-CoA reductase ((S)-3-hydroxyhexacosanoyl-CoA) (EC 1.1.1.330), encoded by COBRAProtein882 [YALI1A06453g].
- (S)-3-hydroxyhexacosanoyl-CoA <-> H2O + trans-hexacos-2-enoyl-CoA in the endosomal membrane. B-hydroxyacyl-CoA dehydratase (trans-hexacos-2-enoyl-CoA) (EC 4.2.1.74, 4.2.1.134), encoded by YALI1_F15781g [YALI1F15781g].
- H+_p+1 + NADPH + trans-hexacos-2-enoyl-CoA -> NADP(+)_C21H28N7O17P3 + hexacosanoyl-CoA in the endosomal membrane. trans-2-enoyl-CoA reductase (n-C26:0CoA) (EC 1.3.1.93), encoded by YALI1_A05116g [YALI1A05116g].
- oleoyl-CoA + oxygen + NADH -> 2 H2O + NAD + linoleoyl-CoA in the endosomal membrane. oleoyl-CoA desaturase (n-C18:1CoA - n-C18:2CoA), ER membrane (EC 1.14.19.1), encoded by YALI1_C07638g [YALI1C07638g].

Genes: YALI1_E19172g, YALI1_B26350g, COBRAProtein882, YALI1_F15781g, YALI1_A05116g, YALI1_C07638g